Central Metabolism in an organism or community that the file does not name
Subsystem of GCF_002902945.1 (allons42/eBiota), a genome-scale metabolic model of an organism or community that the file does not name. It holds 6 reactions and 11 genes.
The model file names no subsystems; reactions are grouped by the subsystem or pathway that their identifiers have in BiGG, VMH, KEGG or MetaCyc, so a group may be only a fragment of its pathway.

reaction | equation | compartment | EC | gene rule | PMID
G3PD: Glycerol-3-phosphate dehydrogenase (FAD) | Flavin adenine dinucleotide oxidized + Glycerol 3-phosphate → Dihydroxyacetone phosphate + Flavin adenine dinucleotide reduced | cytosol | 1.1.99.5 | WP_060602293.1 | -
GHBDHy: Gamma-hydroxybutyrate dehydrogenase (NADPH) | H+ + Nicotinamide adenine dinucleotide phosphate - reduced + Succinic semialdehyde ⇌ Gamma-hydroxybutyrate + Nicotinamide adenine dinucleotide phosphate | cytosol | 1.1.1.-, 1.1.1. | WP_054933609.1 | -
IBTMr: Isobutyryl-CoA mutase | Butanoyl-CoA ⇌ Isobutyryl-CoA | cytosol | 5.4.99.13 | WP_060599351.1 | -
INS2D: Inositol 2-dehydrogenase | Myo-Inositol + Nicotinamide adenine dinucleotide → H+ + Nicotinamide adenine dinucleotide - reduced + 2-Inosose | cytosol | 1.1.1.18 | WP_054934262.1 or WP_060610672.1 or WP_208459762.1 | -
OCOAT1: 3-oxoacid CoA-transferase (Succinyl-CoA: acetoacetate) | Acetoacetate + Succinyl-CoA → Acetoacetyl-CoA + Succinate | cytosol | 2.8.3.5 | WP_054934291.1 or WP_060611298.1 or (WP_035990398.1 and WP_054934291.1) | -
RBPC: Ribulose-bisphosphate carboxylase | CO2 + H2O + D-Ribulose 1,5-bisphosphate → 2 3-Phospho-D-glycerate + 2 H+ | cytosol | 4.1.1.39 | WP_060607636.1 and WP_060607639.1 | -

Genes: WP_060602293.1, WP_054933609.1, WP_060599351.1, WP_054934262.1, WP_060610672.1, WP_208459762.1, WP_054934291.1, WP_060611298.1, WP_035990398.1, WP_060607636.1, WP_060607639.1